One subsystem of Path2Models BMID000000141127, a genome-scale metabolic model of Taylorella asinigenitalis (strain MCE3): 5 reactions and 4 genes.
The model assigns no subsystems; reactions are grouped by the KEGG pathway of their KEGG reaction, so a group may be only a fragment of its pathway. Arrows are two-way because the pipeline did not curate directions.

1. alpha-D-Glucose 1-phosphate 1,6-phosphomutase, EC 5.4.2.10, 5.4.2.2, 5.4.2.5, 5.4.2.6, 5.4.2.8
   alpha-D-glucose 6-phosphate(2-) ⇌ alpha-D-glucose 1-phosphate(2-)  (intracellular)
   Genes: TASI_0329

2. UTP:alpha-D-glucose-1-phosphate uridylyltransferase, EC 2.7.7.9
   H(+) + diphosphate(3-) + UDP-D-glucose(2-) ⇌ H(+) + UTP (3-) + alpha-D-glucose 1-phosphate(2-)  (intracellular)
   Genes: TASI_1243 or MetaCyc_GH5G_1238_MONOMER

3. UDP-glucose:alpha-D-galactose-1-phosphate uridylyltransferase, EC 2.7.7.12
   alpha-D-galactose 1-phosphate(2-) + UDP-D-glucose(2-) ⇌ alpha-D-glucose 1-phosphate(2-) + UDP-alpha-D-galactose  (intracellular)

4. UDP-glucose 4-epimerase, EC 5.1.3.2
   UDP-D-glucose(2-) ⇌ UDP-alpha-D-galactose  (intracellular)
   Genes: MetaCyc_GH5G_64_MONOMER

5. UDP-D-galactopyranose furanomutase, EC 5.4.99.9
   UDP-alpha-D-galactose ⇌ UDP-alpha-D-galactofuranose  (intracellular)

Subsystem: Galactose metabolism